Path2Models BMID000000141177: Propanoate metabolism
Organism: Buchnera aphidicola subsp. Baizongia pistaciae (strain Bp)
2 reactions and 2 genes.
The model assigns no subsystems; reactions are grouped by the KEGG pathway of their KEGG reaction, so a group may be only a fragment of its pathway. Arrows are two-way because the pipeline did not curate directions.

1. ATP:propanoate phosphotransferase (MNXR4375_i), EC 2.7.2.1, 2.7.2.15
   ATP + propionate ⇌ propanoyl phosphate + ADP  (intracellular)
   Genes: bbp164

2. propanoyl-CoA:phosphate propanoyltransferase (MNXR4501_i), EC 2.3.1.8, 2.3.1.n10
   CoA + propanoyl phosphate ⇌ propionyl-CoA(4-) + phosphate  (intracellular)
   Genes: bbp165

Genes: bbp165, bbp164